One subsystem of blankName (saracardoso/Metabolic_Models), a genome-scale metabolic model of Homo sapiens: 73 reactions and 92 genes.

- 3alpha,7alpha,12alpha-trihydroxy-5beta-cholest-24-enoyl-CoA + H2O → (24R,25R)3alpha,7alpha,12alpha,24-tetrahydroxy-5beta-cholestanoyl-CoA in the mitochondria. MAR01644 (EC 4.2.1.107), encoded by ACAA1 and EHHADH and HSD17B4. PMID 10709654.
- (24R,25R)3alpha,7alpha,12alpha,24-tetrahydroxy-5beta-cholestanoyl-CoA + NAD+ ⇌ 3alpha,7alpha,12alpha-trihydroxy-5beta-24-oxocholestanoyl-CoA + H+ + NADH in the mitochondria. MAR01651 (EC 1.1.1.35, 1.1.1.211), encoded by HSD17B10 and HADHA and HADH. PMID 10709654.
- cholesterol-sulfate + H2O → cholesterol + H+ + sulfate in the cytosol. MAR01920 (EC 3.1.6.2), encoded by STS. PMID 1606923, 10049998.
- cholesterol + STAR → cholesterol-STAR in the cytosol. MAR01924, encoded by STARD7 or STARD8 or STARD13 or STAR or STARD9 or STARD4 or STARD5 or STARD6 or STARD10. PMID 15897605. Closed in the default model.
- cholesterol-STAR → cholesterol + STAR in the mitochondria. MAR01926, no gene assigned. PMID 16973755. Closed in the default model.
- cholesterol + H+ + NADPH + O2 → 22beta-hydroxycholesterol + H2O + NADP+ in the mitochondria. MAR01927 (EC 1.14.13.-), encoded by COQ6 or CYP2E1 or CYP4V2. PMID 9578606, 3024157. Closed in the default model.
- 22beta-hydroxycholesterol + H+ + NADPH + O2 → 20alpha,22beta dihydroxycholesterol + H2O + NADP+ in the mitochondria. MAR01928 (EC 1.14.15.16), encoded by CYP11A1. PMID 3024157, 9578606. Closed in the default model.
- 20alpha,22beta dihydroxycholesterol + H+ + NADPH + O2 → 2 H2O + isocaproic-aldehyde + NADP+ + pregnenolone in the mitochondria. MAR01929 (EC 1.14.15.16), encoded by CYP11A1. PMID 9578606, 3024157. Closed in the default model.
- cholesterol + H+ + NADPH + 2 O2 → 2 H2O + isocaproic-aldehyde + NADP+ + pregnenolone in the mitochondria. MAR07935 (EC 1.14.15.6), encoded by CYP11A1.
- H+ + NADPH + O2 + pregnenolone → 21-hydroxypregnenolone + H2O + NADP+ in the cytosol. Formation of 21-hydroxypregnenolone (EC 1.14.99.10), encoded by CYP21A2. Closed in the default model.
- 21-hydroxypregnenolone + NAD+ → 11-deoxycorticosterone + H+ + NADH in the cytosol. Formation of 11-deoxycorticosterone (EC 1.1.1.145, 5.3.3.1), encoded by HSD3B1 or HSD3B2. Closed in the default model.
- 17alpha-hydroxypregnenolone + H+ + NADPH + O2 → 17alpha,21-dihydroxypregnenolone + H2O + NADP+ in the cytosol. MAR01948 (EC 1.14.99.10), encoded by CYP21A2. Closed in the default model.
- 17alpha,21-dihydroxypregnenolone + NAD+ → 11-deoxycortisol + H+ + NADH in the cytosol. MAR01949 (EC 1.1.1.145, 5.3.3.1), encoded by HSD3B1 or HSD3B2. Closed in the default model.
- cortisol + H2O + NADP+ → 21-deoxycortisol + H+ + NADPH + O2 in the cytosol. MAR01990 (EC 1.14.99.10), encoded by CYP21A2. Closed in the default model.
- 21-deoxycortisol + H2O + NADP+ → 11beta-hydroxyprogesterone + H+ + NADPH + O2 in the cytosol. MAR01991 (EC 1.14.99.9), encoded by CYP17A1. Closed in the default model.
- 11beta-hydroxyprogesterone + H+ + NADPH + O2 → corticosterone + H2O + NADP+ in the cytosol. MAR01992 (EC 1.14.99.10), encoded by CYP21A2.
- 3alpha-hydroxy-5alpha-pregnan-20-one + NADP+ ⇌ 5alpha-pregnane-3,20-dione + H+ + NADPH in the cytosol. MAR02003 (EC 1.1.1.213), encoded by AKR1C2 or AKR1C1 or AKR1C3 or AKR1C4.
- 5alpha-pregnane-3,20-dione + NADP+ ⇌ H+ + NADPH + progesterone in the cytosol. MAR02002 (EC 1.3.1.30), encoded by SRD5A3 or SRD5A1 or SRD5A2.
- H+ + NADPH + O2 + progesterone → 11beta-hydroxyprogesterone + H2O + NADP+ in the cytosol. MAR01993 (EC 1.14.15.4), encoded by CYP11B1 or CYP11B2.
- H+ + NADPH + O2 + progesterone → 11-deoxycorticosterone + H2O + NADP+ in the cytosol. MAR02007 (EC 1.14.99.10), encoded by CYP21A2. PMID 3487786, 3038528.
- H+ + NADPH + progesterone → 20alpha-hydroxy-4-pregnen-3-one + NADP+ in the cytosol. MAR07976, encoded by AKR1C1.
- 20alpha-hydroxy-4-pregnen-3-one + NAD+ → H+ + NADH + progesterone in the cytosol. MAR10066, encoded by AKR1C1. PMID 11013348, 6935192, 10557352, 8172618. Closed in the default model.
- 5alpha-pregnane-3,20-dione + H+ + NADH ⇌ allopregnanolone + NAD+ in the cytosol. MAR02004 (EC 1.1.1.50), encoded by AKR1C4. PMID 12416991.
- allopregnanolone + H+ + NADH + O2 → 21-hydroxyallopregnanolone + H2O + NAD+ in the cytosol. MAR02005 (EC 1.14.99.10), encoded by CYP21A2. PMID 12376740.
- 11-deoxycorticosterone + H+ + NADPH + O2 → corticosterone + H2O + NADP+ in the mitochondria. MAR02009 (EC 1.14.15.4), encoded by CYP11B1 or CYP11B2. PMID 2592361, 1741400. Closed in the default model.
- corticosterone + H+ + NADPH + O2 → 18-hydroxycorticosterone + H2O + NADP+ in the mitochondria. MAR02010 (EC 1.14.15.5), encoded by CYP11B2. PMID 2592361, 2256920. Closed in the default model.
- 18-hydroxycorticosterone + H+ + NADPH + O2 → aldosterone + 2 H2O + NADP+ in the mitochondria. MAR02011 (EC 1.14.15.5), encoded by CYP11B2. PMID 2592361, 2256920. Closed in the default model.
- bilirubin + 2 UDP-glucuronate → bilirubin-bisglucuronoside + 2 UDP in the endoplasmic reticulum. MAR04766 (EC 2.4.1.17), encoded by UGT2B10 or UGT2A3 or UGT2B28 or UGT3A1 or UGT2B4 or UGT1A6 or UGT3A2 or UGT2B7 or UGT2A1 or UGT2B15 or UGT2B17 or UGT2B11 or UGT1A5 or UGT1A9 or UGT1A1 or UGT1A8 or UGT1A10 or UGT1A3 or UGT1A7 or UGT1A4. PMID 10575553, 12920162, 16399341. Closed in the default model.
- 2 3,5-diiodo-L-tyrosine + H2O2 → dehydroalanine + 2 H2O + thyroxine in the cytosol. MAR06795 (EC 1.11.1.8), encoded by TPO. Closed in the default model.
- 3,5-diiodo-L-tyrosine + 3-iodo-L-tyrosine + H2O2 → dehydroalanine + 2 H2O + triiodothyronine in the cytosol. MAR06796 (EC 1.11.1.8), encoded by TPO. Closed in the default model.
- NAD+ + pregnenolone → H+ + NADH + progesterone in the cytosol. MAR07930 (EC 5.3.3.1), encoded by HSD3B1 or HSD3B2. Closed in the default model.
- 11-deoxycorticosterone + H+ + NADPH + 2 O2 → aldosterone + 2 H2O + NADP+ in the mitochondria. MAR07934 (EC 1.14.15.5), encoded by CYP11B2.
- 17alpha-hydroxypregnenolone + H+ + NADPH + 0.5 O2 → acetaldehyde + dehydroepiandrosterone + H2O + NADP+ in the endoplasmic reticulum. MAR07936 (EC 1.14.99.9), encoded by CYP17A1. Closed in the default model.
- dehydroepiandrosterone + NAD+ → 4-androstene-3,17-dione + H+ + NADH in the endoplasmic reticulum. MAR07954 (EC 5.3.3.1), encoded by HSD3B1 or HSD3B2. Closed in the default model.
- 4-androstene-3,17-dione + NADPH + 2 O2 → estrone + formate + 2 H2O + NADP+ in the endoplasmic reticulum. MAR07940, encoded by CYP3A43 or CYP2D6 or CYP3A5 or CYP2C18 or CYP2E1 or CYP2J2 or CYP19A1 or CYP1B1 or CYP2C9 or CYP2C8 or CYP1A1 or CYP1A2 or CYP4B1 or CYP2U1 or CYP3A4 or CYP3A7 or CYP2S1 or CYP4F11 or CYP4Z1 or CYP4F12 or CYP4X1 or CYP4F8 or CYP2B6 or CYP2F1 or CYP2A13 or CYP2A7 or CYP2A6 or CYP3A7-CYP3A51P. Closed in the default model.
- estrone + UDP-glucuronate → estrone-glucuronide + UDP in the endoplasmic reticulum. MAR07962 (EC 2.4.1.17), encoded by UGT1A1 or UGT1A8 or UGT1A10. Closed in the default model.
- estrone + H+ + NADH → estradiol-17beta + NAD+ in the endoplasmic reticulum. MAR07968 (EC 1.1.1.62, 1.1.1.64), encoded by HSD17B6 or HSD17B2 or HSD17B1 or HSD17B7 or HSD17B12 or HSD17B11 or HSD17B8. Closed in the default model.
- estradiol-17beta + UDP-glucuronate → estradiol-17beta 3-glucuronide + UDP in the endoplasmic reticulum. MAR07648 (EC 2.4.1.17), encoded by UGT2B10 or UGT2A3 or UGT2B28 or UGT3A1 or UGT2B4 or UGT1A6 or UGT3A2 or UGT2B7 or UGT2A1 or UGT2B15 or UGT2B17 or UGT2B11 or UGT1A5 or UGT1A9 or UGT1A1 or UGT1A8 or UGT1A10 or UGT1A3 or UGT1A7 or UGT1A4.
- estradiol-17beta + H+ + NADPH + O2 → estriol + H2O + NADP+ in the endoplasmic reticulum. ESTRr, no gene assigned. Closed in the default model.
- estriol + UDP-glucuronate → 16-glucuronide-estriol + UDP in the endoplasmic reticulum. MAR07984 (EC 2.4.1.17), encoded by UGT2B28 or UGT2B4 or UGT1A1 or UGT1A8 or UGT1A10.
- estrone [endoplasmic reticulum] + H+ [cytosol] + NADPH [endoplasmic reticulum] → estradiol-17beta [endoplasmic reticulum] + NADP+ [endoplasmic reticulum]. MAR02041 (EC 1.1.1.62, 1.1.1.64), encoded by HSD17B6 or HSD17B2 or HSD17B1 or HSD17B7 or HSD17B12 or HSD17B11 or HSD17B8. PMID 19027824. Closed in the default model.
- estrone + H+ + NADPH → estradiol-17beta + NADP+ in the endoplasmic reticulum. Testicular 17-Beta-Hydroxysteroid Dehydrogenase (EC 1.1.1.62), encoded by HSD17B7. PMID 12732193. Closed in the default model.
- 4-androstene-3,17-dione + H+ + NADH → NAD+ + testosterone in the endoplasmic reticulum. MAR07955 (EC 1.1.1.239), encoded by HSD17B6 or HSD17B2 or HSD17B8. Closed in the default model.
- NADPH + 2 O2 + testosterone → estradiol-17beta + formate + 2 H2O + NADP+ in the endoplasmic reticulum. MAR07941, encoded by CYP3A43 or CYP2D6 or CYP3A5 or CYP2C18 or CYP2E1 or CYP2J2 or CYP19A1 or CYP1B1 or CYP2C9 or CYP2C8 or CYP1A1 or CYP1A2 or CYP4B1 or CYP2U1 or CYP3A4 or CYP3A7 or CYP2S1 or CYP4F11 or CYP4Z1 or CYP4F12 or CYP4X1 or CYP4F8 or CYP2B6 or CYP2F1 or CYP2A13 or CYP2A7 or CYP2A6 or CYP3A7-CYP3A51P. Closed in the default model.
- H+ + NADPH + O2 + testosterone → 19-hydroxytestosterone + H2O + NADP+ in the endoplasmic reticulum. MAR07957 (EC 1.14.14.1), encoded by CYP3A43 or CYP2D6 or CYP3A5 or CYP2C18 or CYP2E1 or CYP2J2 or CYP19A1 or CYP1B1 or CYP2C9 or CYP2C8 or CYP1A1 or CYP1A2 or CYP4B1 or CYP2U1 or CYP3A4 or CYP3A7 or CYP2C19 or CYP2S1 or CYP4F11 or CYP4Z1 or CYP4F12 or CYP4X1 or CYP4F8 or CYP2B6 or CYP2F1 or CYP2A13 or CYP2A7 or CYP2A6 or CYP3A7-CYP3A51P. Closed in the default model.
- H+ + NADPH + O2 + testosterone → 6beta-hydroxytestosterone + H2O + NADP+ in the endoplasmic reticulum. MAR07958 (EC 1.14.14.1), encoded by CYP3A7 or CYP3A7-CYP3A51P. Closed in the default model.
- testosterone + UDP-glucuronate → testosterone glucuronide + UDP in the endoplasmic reticulum. MAR07959 (EC 2.4.1.17), encoded by UGT2B28 or UGT2B7 or UGT2B17 or UGT1A1 or UGT1A8 or UGT1A10.
- 17alpha-hydroxypregnenolone + NAD+ → 17alpha-hydroxyprogesterone + H+ + NADH in the endoplasmic reticulum. MAR07939 (EC 5.3.3.1), encoded by HSD3B1 or HSD3B2. Closed in the default model.
- 17alpha-hydroxyprogesterone + H+ + NADPH + O2 → 11-deoxycortisol + H2O + NADP+ in the endoplasmic reticulum. MAR07928 (EC 1.14.99.10), encoded by CYP21A2.
- 17alpha-hydroxyprogesterone + H+ + NADPH + 0.5 O2 → 4-androstene-3,17-dione + acetaldehyde + H2O + NADP+ in the endoplasmic reticulum. MAR07938 (EC 1.14.99.9), encoded by CYP17A1. Closed in the default model.
- cortisone + H+ + NADPH → cortisol + NADP+ in the endoplasmic reticulum. MAR07942 (EC 1.1.1.146), encoded by HSD11B1. Closed in the default model.
- cortisol + H+ + NADPH → 11beta-hydroxyandrost-4-ene-3,17-dione + acetaldehyde + H2O + NADP+ in the endoplasmic reticulum. RE2768R (EC 2.3.1.65), encoded by CYP17A1. PMID 10049998.
- cortisone + H+ + NADH → cortisol + NAD+ in the endoplasmic reticulum. MAR07943 (EC 1.1.1.-), encoded by HSD11B2. Closed in the default model.
- estrone 3-sulfate + H2O → estrone + H+ + sulfate in the endoplasmic reticulum. MAR07945 (EC 3.1.6.2), encoded by STS. Closed in the default model.
- H2O + pregnenolone sulfate → H+ + pregnenolone + sulfate in the endoplasmic reticulum. MAR07948 (EC 3.1.6.2), encoded by STS. Closed in the default model.
- NAD+ + pregnenolone → H+ + NADH + progesterone in the endoplasmic reticulum. MAR07931 (EC 5.3.3.1), encoded by HSD3B1 or HSD3B2. Closed in the default model.
- H+ + NADPH + O2 + progesterone → 11-deoxycorticosterone + H2O + NADP+ in the endoplasmic reticulum. MAR07932 (EC 1.14.99.10), encoded by CYP21A2. Closed in the default model.
- H+ + NADPH + O2 + progesterone → 17alpha-hydroxyprogesterone + H2O + NADP+ in the endoplasmic reticulum. MAR07937 (EC 1.14.99.9), encoded by CYP17A1. Closed in the default model.
- cholesterol-sulfate + H2O → cholesterol + H+ + sulfate in the endoplasmic reticulum. MAR07950 (EC 3.1.6.2), encoded by STS. Closed in the default model.
- dehydroepiandrosterone sulfate + H2O → dehydroepiandrosterone + H+ + sulfate in the endoplasmic reticulum. MAR07952 (EC 3.1.6.2), encoded by STS. Closed in the default model.
- androsterone + UDP-glucuronate → androsterone-glucuronide + UDP in the endoplasmic reticulum. MAR07965 (EC 2.4.1.17), encoded by UGT2B28 or UGT2B7 or UGT2B17 or UGT1A1 or UGT1A8 or UGT1A10.
- androsterone + H+ + NADPH + 1.5 O2 → 16alpha-hydroxydehydroepiandrosterone + 2 H2O + NADP+ in the endoplasmic reticulum. MAR07970 (EC 1.1.1.270), encoded by HSD17B7.
- 16alpha-hydroxydehydroepiandrosterone + H+ + NADH → 5alpha-androstane-3,17-dione + H2O + NAD+ in the endoplasmic reticulum. MAR07971 (EC 5.3.3.1), encoded by HSD3B1 or HSD3B2. Closed in the default model.
- 16alpha-hydroxydehydroepiandrosterone + H+ + NADPH → 5alpha-androstane-3,17-dione + H2O + NADP+ in the endoplasmic reticulum. MAR07972 (EC 5.3.3.1), encoded by HSD3B1 or HSD3B2. Closed in the default model.
- 17alpha-hydroxypregnenolone + NAD+ → 17alpha-hydroxyprogesterone + H+ + NADH in the cytosol. MAR07973 (EC 5.3.3.1), encoded by HSD3B1 or HSD3B2. Closed in the default model.
- 17alpha-hydroxyprogesterone + H+ + NADPH + O2 → 21-deoxycortisol + H2O + NADP+ in the cytosol. MAR01989 (EC 1.14.15.4), encoded by CYP11B1 or CYP11B2. Closed in the default model.
- 5-alpha-dihydrotestosterone + PAPS → 5alpha-dihydrotestosterone-sulfate + H+ + PAP in the cytosol. MAR07974 (EC 2.8.2.14), encoded by SULT2A1. Closed in the default model.
- PAPS + testosterone → H+ + PAP + testosterone sulfate in the cytosol. MAR07978 (EC 2.8.2.14), encoded by SULT2A1. Closed in the default model.
- etiocholanolone + UDP-glucuronate → etiocholan-3alpha-ol-17-one 3-glucuronide + UDP in the endoplasmic reticulum. MAR07980 (EC 2.4.1.17), encoded by UGT1A1 or UGT1A8 or UGT1A10.
- 5-alpha-dihydrotestosterone + UDP-glucuronate → 5alpha-dihydrotestosterone-glucuronide + UDP in the endoplasmic reticulum. MAR07987 (EC 2.4.1.17), encoded by UGT2B28 or UGT2B4 or UGT1A1 or UGT1A8 or UGT1A10.
- bilirubin + UDP-glucuronate ⇌ bilirubin-monoglucuronoside + UDP in the endoplasmic reticulum. UDP-Glucuronosyltransferase 1-10 Precursor, Microsomal (EC 2.4.1.17), encoded by UGT1A8. PMID 7945246.
- 4-androstene-3,17-dione + H+ + NADPH + O2 → H2O + NADP+ + 19-Hydroxyandrost-4-Ene-3,17-Dione in the cytosol. Hydroxylation of Androst-4-Ene-3, 17-Dione (EC 1.14.14.1), encoded by CYP2D6. PMID 21962087. Closed in the default model.
- 16alpha-hydroxyestrone + H+ + NADH → estriol + NAD+ in the endoplasmic reticulum. ESTR2r (EC 6.2.1.2), no gene assigned. Closed in the default model.

Subsystem: Steroid metabolism